# Riboflavin metabolism - Streptococcus agalactiae GD201008-001 (serotype Ia)
KEGG pathway sgc00740
Organism: Streptococcus agalactiae GD201008-001 (serotype Ia) (Prokaryotes > Bacteria > Bacilli > Streptococcus)
The steps and any description are KEGG's general ones. This genome's genes are matched to them by orthology.
Class: Metabolism > Metabolism of cofactors and vitamins

[Riboflavin biosynthesis, plants and bacteria, GTP => riboflavin/FMN/FAD (module M00125, complete in this genome)]
(1) GTP => 2,5-Diamino-6-(5-phospho-D-ribosylamino)pyrimidin-4(3H)-one. GTP + 4 H2O <=> Formate + 2,5-Diamino-6-(5-phospho-D-ribosylamino)pyrimidin-4(3H)-one + 2 Orthophosphate (R00425, EC 3.5.4.25). Catalysed by 3,4-dihydroxy 2-butanone 4-phosphate synthase / GTP cyclohydrolase II: ribBA (A964_0751).
(2) 2,5-Diamino-6-(5-phospho-D-ribosylamino)pyrimidin-4(3H)-one => 5-Amino-6-(5'-phosphoribosylamino)uracil. 2,5-Diamino-6-(5-phospho-D-ribosylamino)pyrimidin-4(3H)-one + H2O <=> 5-Amino-6-(5'-phosphoribosylamino)uracil + Ammonia (R03459, EC 3.5.4.26). Catalysed by diaminohydroxyphosphoribosylaminopyrimidine deaminase / 5-amino-6-(5-phosphoribosylamino)uracil reductase: ribD (A964_0749).
(3) 5-Amino-6-(5'-phosphoribosylamino)uracil => 5-Amino-6-(5'-phospho-D-ribitylamino)uracil. 5-Amino-6-(5'-phospho-D-ribitylamino)uracil + NADP+ <=> 5-Amino-6-(5'-phosphoribosylamino)uracil + NADPH + H+ (R03458, EC 1.1.1.193). Catalysed by diaminohydroxyphosphoribosylaminopyrimidine deaminase / 5-amino-6-(5-phosphoribosylamino)uracil reductase: ribD.
(4) 5-Amino-6-(5'-phospho-D-ribitylamino)uracil => 5-Amino-6-(1-D-ribitylamino)uracil. 5-Amino-6-(5'-phospho-D-ribitylamino)uracil + H2O <=> 5-Amino-6-(1-D-ribitylamino)uracil + Orthophosphate (R07280, EC 3.1.3.104). Catalysed by 5-amino-6-(5-phospho-D-ribitylamino)uracil phosphatase: A964_0368.
(5) New starting compound: D-Ribulose 5-phosphate => L-3,4-Dihydroxybutan-2-one 4-phosphate. D-Ribulose 5-phosphate <=> L-3,4-Dihydroxybutan-2-one 4-phosphate + Formate (R07281, EC 4.1.99.12). Catalysed by 3,4-dihydroxy 2-butanone 4-phosphate synthase / GTP cyclohydrolase II: ribBA.
(6) 5-Amino-6-(1-D-ribitylamino)uracil + L-3,4-Dihydroxybutan-2-one 4-phosphate => 6,7-Dimethyl-8-(D-ribityl)lumazine. 5-Amino-6-(1-D-ribitylamino)uracil + L-3,4-Dihydroxybutan-2-one 4-phosphate <=> 6,7-Dimethyl-8-(D-ribityl)lumazine + 2 H2O + Orthophosphate (R04457, EC 2.5.1.78). Catalysed by 6,7-dimethyl-8-ribityllumazine synthase: ribH (A964_0752).
(7) 6,7-Dimethyl-8-(D-ribityl)lumazine => Riboflavin. 2 6,7-Dimethyl-8-(D-ribityl)lumazine <=> Riboflavin + 5-Amino-6-(1-D-ribitylamino)uracil (R00066, EC 2.5.1.9). Catalysed by riboflavin synthase: ribE (A964_0750).
(8) Riboflavin => FMN. ATP + Riboflavin <=> ADP + FMN (R00549, EC 2.7.1.26). Catalysed by riboflavin kinase / FMN adenylyltransferase: ribF (A964_0976).
(9) FMN => FAD. ATP + FMN <=> Diphosphate + FAD (R00161, EC 2.7.7.2). Catalysed by riboflavin kinase / FMN adenylyltransferase: ribF.

[Further reactions]
Dimethylallyl diphosphate => Dimethylallyl phosphate. Dimethylallyl diphosphate + H2O <=> Dimethylallyl phosphate + Orthophosphate (R12896, EC 3.6.1.-). Catalysed by ADP-ribose diphosphatase: nudF (A964_1444).
Prenol => Dimethylallyl phosphate. Prenol + ATP <=> Dimethylallyl phosphate + ADP (R12897, EC 2.7.1.-). Catalysed by hydroxyethylthiazole kinase: thiM (A964_0844).

[Compounds on the reference map, across all species]
FAD; GTP; FMN; D-Ribulose 5-phosphate; Dimethylallyl diphosphate; Riboflavin; Ribitol; Reduced riboflavin; 5-Amino-6-(5'-phosphoribosylamino)uracil; 2,5-Diamino-6-(5-phospho-D-ribosylamino)pyrimidin-4(3H)-one; FADH2; Prenol; Lumichrome; Reduced FMN; Dimethylbenzimidazole; 6,7-Dimethyl-8-(D-ribityl)lumazine; 5-Amino-6-(5'-phospho-D-ribitylamino)uracil; 5-Amino-6-(1-D-ribitylamino)uracil; 7-Hydroxy-6-methyl-8-ribityllumazine; L-3,4-Dihydroxybutan-2-one 4-phosphate; 2-Amino-5-formylamino-6-(5-phospho-D-ribosylamino)pyrimidin-4(3H)-one; 2,5-Diamino-6-(5-phospho-D-ribitylamino)pyrimidin-4(3H)-one; Dimethylallyl phosphate; Prenylated FMNH2

[Modules complete in this genome]
Riboflavin biosynthesis, plants and bacteria, GTP => riboflavin/FMN/FAD (M00125)

[Related pathways]
Pentose phosphate pathway; Pentose and glucuronate interconversions; Purine metabolism; Terpenoid backbone biosynthesis
